Nucleotide salvage pathway in Enterococcus faecalis OG1RF, ATCC 47077
Subsystem of AGORA 1.03 Enterococcus faecalis OG1RF, ATCC 47077, a genome-scale metabolic model of Enterococcus faecalis OG1RF, ATCC 47077. It holds 4 reactions and 4 genes.

reaction | equation | compartment | EC | gene rule | PMID
Adenine Phosphoribosyltransferase | Adenine + 5-Phospho-alpha-D-ribose 1-diphosphate → AMP + Diphosphate | cytosol | 2.4.2.7, 2.4.2.8 | 474186.10.peg.1375 | -
Guanine Phosphoribosyltransferase | Guanine + 5-Phospho-alpha-D-ribose 1-diphosphate → GMP + Diphosphate | cytosol | 2.4.2.22, 2.4.2.7, 2.4.2.8 | 474186.10.peg.204 | -
Hypoxanthine Phosphoribosyltransferase (Hypoxanthine) | Hypoxanthine + 5-Phospho-alpha-D-ribose 1-diphosphate → IMP + Diphosphate | cytosol | 2.4.2.8 | 474186.10.peg.204 | -
uracil phosphoribosyltransferase | 5-Phospho-alpha-D-ribose 1-diphosphate + uracil → Diphosphate + UMP | cytosol | 2.4.2.9 | (474186.10.peg.1902 or 474186.10.peg.1407) and 474186.10.peg.1407 | -